Exchange and demand reactions in Bacillus smithii
Subsystem of KBase model GCF_001050115.1, a genome-scale metabolic model of Bacillus smithii. It holds 125 reactions.

Boundary reactions, extracellular space, leaves the system: Gly-Gln; ARSENOBETAINE; L-Serine; Amylotriose; BET; Gly-Cys; D-Alanine; L-Aspartate; Cytosine; D-Mannitol; L-methionine R-oxide; Sulfoacetate; Deoxyguanosine; hexanesulfonate; Gly-Met; Taurine; Thymidine; Maltohexaose; L-Cysteate; Inosine; chromate; gly-asp-L; N-Acetyl-D-glucosamine; Fumarate; Deoxycytidine; Gly-Phe; Thyminose; Isethionate; Thiamin; D-Methionine; Sorbitol; Hg2+; Sucrose; Maltose; MOPS; Ala-His; Adenosine; Uracil; Ursin; Uridine; Cys-Gly; L-Malate; L-Glutamine; L-Valine; Ala-Gln; Cd2+; BIOT; L-alanylglycine; Ala-Leu; L-Methionine S-oxide; L-Glutamate; GLUM; L-Histidine; L-Arabinose; Pb; L-Methionine; Allantoin; Arsenate; CO2; Succinate; Gly-Tyr; Galactose; ala-L-asp-L; Gly-Leu; methanesulfonate; ala-L-glu-L; L-Lysine; Nitrate; Ferrichrome; gly-glu-L; Cytidine; Deoxyadenosine; met-L-ala-L; Deoxyinosine; L-Tryptophan; Xylose; Aminoethanol; L-Leucine; 4-Hydroxy-benzylalcohol; D-Ribose; Arsenite; gly-pro-L; Glycerol; PPi; TRHL; L-Inositol; L-Proline; Deoxyuridine; ethanesulfonate; Glycine; Salicin; L-Isoleucine; Dulcose; D-Mannose; L-Lactate; XAN; HYXN; D-Serine; butanesulfonate; Choline; Formate; ala-L-Thr-L; gly-asn-L; D-Fructose.

Boundary reactions, extracellular space, both ways: Fe2+; Ca2+; O2; H+; Sulfate; Cl-; Mn2+; fe3; K+; Co2+; Phosphate; Cu2+; Zn2+; Mg; D-Glucose; NH3; Na+; H2O.

Boundary reactions, cytosol, leaves the system: Biomass; glycogen(n-1); S-Adenosyl-4-methylthio-2-oxobutanoate.